Cardiolipin Biosynthesis CL(16:0/18:1(11Z)/18:1(9Z)/18:1(11Z)) (SMP0027176, PW028053)

Organism: Homo sapiens
Category: Metabolite Pathway / Metabolic

Description:
Cardiolipin (CL) is an important component of the inner mitochondrial membrane where it constitutes about 20% of the total lipid composition. It is essential for the optimal function of numerous enzymes that are involved in mitochondrial energy metabolism. (Wikipedia) Cardiolipin biosynthesis occurs mainly in the mitochondria, but there also exists an alternative synthesis route for CDP-diacylglycerol that takes place in the endoplasmic reticulum. This second route may supplement this pathway. All membrane-localized enzymes are coloured dark green in the image. First, dihydroxyacetone phosphate (or glycerone phosphate) from glycolysis is used by the cytosolic enzyme glycerol-3-phosphate dehydrogenase [NAD(+)] to synthesize sn-glycerol 3-phosphate. Second, the mitochondrial outer membrane enzyme glycerol-3-phosphate acyltransferase esterifies an acyl-group to the sn-1 position of sn-glycerol 3-phosphate to form 1-acyl-sn-glycerol 3-phosphate (lysophosphatidic acid or LPA). Third, the enzyme 1-acyl-sn-glycerol-3-phosphate acyltransferase converts LPA into phosphatidic acid (PA or 1,2-diacyl-sn-glycerol 3-phosphate) by esterifying an acyl-group to the sn-2 position of the glycerol backbone. PA is then transferred to the inner mitochondrial membrane to continue cardiolipin synthesis. Fourth, magnesium-dependent phosphatidate cytidylyltransferase catalyzes the conversion of PA into CDP-diacylglycerol. Fifth, CDP-diacylglycerol--glycerol-3-phosphate 3-phosphatidyltransferase synthesizes phosphatidylglycerophosphate (PGP). Sixth, phosphatidylglycerophosphatase and protein-tyrosine phosphatase dephosphorylates PGP to form phosphatidylglycerol (PG). Last, cardiolipin synthase catalyzes the synthesis of cardiolipin by transferring a phosphatidyl group from a second CDP-diacylglycerol to PG. It requires a divalent metal cation cofactor.

Reactions:
1. NADH + Dihydroxyacetone phosphate + Hydrogen Ion => NAD + Glycerol 3-phosphate; enzyme: Glycerol-3-phosphate dehydrogenase [NAD(+)], cytoplasmic (GPD1)
2. Palmityl-CoA + Glycerol 3-phosphate => Coenzyme A + LPA(16:0/0:0); enzyme: Glycerol-3-phosphate acyltransferase 1, mitochondrial (GPAM)
3. LPA(16:0/0:0) + cis-Vaccenoyl-CoA => Coenzyme A + PA(16:0/18:1(11Z)); enzyme: 1-acyl-sn-glycerol-3-phosphate acyltransferase epsilon (AGPAT5)
4. Cytidine triphosphate + PA(16:0/18:1(11Z)) => CDP-DG(16:0/18:1(11Z)) + Pyrophosphate; enzyme: Phosphatidate cytidylyltransferase 2 (CDS2); EC 2.7.7.41
5. CDP-DG(16:0/18:1(11Z)) + Glycerol 3-phosphate => Cytidine monophosphate + PGP(16:0/18:1(11Z)); enzyme: CDP-diacylglycerol--glycerol-3-phosphate 3-phosphatidyltransferase, mitochondrial (PGS1); EC 2.7.8.5
6. Water + PGP(16:0/18:1(11Z)) => PG(16:0/18:1(11Z)) + Phosphate; enzyme: Phosphatidylglycerophosphatase and protein-tyrosine phosphatase 1 (PTPMT1)
7. CDP-DG(18:1(9Z)/18:1(11Z)) + PG(16:0/18:1(11Z)) => Cytidine monophosphate + CL(16:0/18:1(11Z)/18:1(9Z)/18:1(11Z)); enzyme: Cardiolipin synthase (CRLS1)

Linked pathways:
Glycolysis via Dihydroxyacetone phosphate

Proteins:
Phosphatidate cytidylyltransferase 2 (CDS2, O95674); Cardiolipin synthase (CRLS1, Q9UJA2); CDP-diacylglycerol--glycerol-3-phosphate 3-phosphatidyltransferase, mitochondrial (PGS1, Q32NB8); Glycerol-3-phosphate acyltransferase 1, mitochondrial (GPAM, Q9HCL2); Glycerol-3-phosphate dehydrogenase [NAD(+)], cytoplasmic (GPD1, P21695); Phosphatidylglycerophosphatase and protein-tyrosine phosphatase 1 (PTPMT1, Q8WUK0); 1-acyl-sn-glycerol-3-phosphate acyltransferase epsilon (AGPAT5, Q9NUQ2)

Metabolites:
CDP-DG(16:0/18:1(11Z)); CDP-DG(18:1(9Z)/18:1(11Z)); CL(16:0/18:1(11Z)/18:1(9Z)/18:1(11Z)); Coenzyme A; Cytidine monophosphate; Cytidine triphosphate; Dihydroxyacetone phosphate; Glycerol 3-phosphate; Hydrogen Ion; LPA(16:0/0:0); NAD; NADH; PA(16:0/18:1(11Z)); PG(16:0/18:1(11Z)); PGP(16:0/18:1(11Z)); Palmityl-CoA; Phosphate; Pyrophosphate; Water; cis-Vaccenoyl-CoA

References:
PMID 16678169, PMID 21173190, PMID 22409430, PMID 18238778, PMID 16460752, PMID 24549054, PMID 7772607, PMID 14702039, PMID 17974005